AGORA2 Streptococcus dysgalactiae subsp equisimilis AC 2713: Pyrimidine synthesis
Organism: Streptococcus dysgalactiae subsp equisimilis AC 2713
22 reactions and 17 genes.

- 2 ATP + L-glutamine + H2O + Bicarbonate => 2 ADP + Carbamoyl phosphate + L-glutamate + 2 H+ + phosphate in the cytosol. Carbamoyl-Phosphate Synthase (Glutamine-Hydrolysing) (EC 6.3.5.5), encoded by 759913.3.761_4.peg or 759913.3.762_1.peg.
- L-aspartate + Carbamoyl phosphate => N-Carbamoyl-L-aspartate + H+ + phosphate in the cytosol. aspartate carbamoyltransferase (EC 2.1.3.2), encoded by 759913.3.760_5.peg.
- (S)-dihydroorotate + H2O <=> N-Carbamoyl-L-aspartate + H+ in the cytosol. Dihydroorotase (EC 3.5.2.3), encoded by 759913.3.1067_6.peg.
- ATP + L-glutamine + H2O + UTP => ADP + CTP + L-glutamate + 2 H+ + phosphate in the cytosol. CTP Synthase (Glutamine) (EC 6.3.4.2), encoded by 759913.3.287_19.peg.
- (S)-dihydroorotate + Fumarate => Orotate + Succinate in the cytosol. Fumarate dependent DHORD (EC 1.3.98.1), encoded by 759913.3.1492_9.peg.
- Orotate + 5-Phospho-alpha-D-ribose 1-diphosphate => Orotidine 5-phosphate + Diphosphate in the cytosol. Orotidine-5-phosphate pyrophosphate phosphoribosyltransferase (EC 2.4.2.10), encoded by 759913.3.1074_13.peg.
- H+ + Orotidine 5-phosphate => CO2 + UMP in the cytosol. Orotidine-5-Phosphate Decarboxylase (EC 4.1.1.23), encoded by 759913.3.1075_14.peg.
- ATP + Uridine => ADP + H+ + UMP in the cytosol. Uridine Kinase (ATP:Uridine) (EC 2.7.1.213, 2.7.1.48), encoded by SDSE_RS17430 or udk.
- Cytidine + dCTP => CMP + dCDP + H+ in the cytosol. cytidine kinase (dCTP:Cytidine) (EC 2.7.1.48), encoded by SDSE_RS17430.
- Cytidine + dUTP => CMP + dUDP + H+ in the cytosol. cytidine kinase (dUTP:Cytidine) (EC 2.7.1.48), encoded by SDSE_RS17430.
- Cytidine + dATP => CMP + dADP + H+ in the cytosol. cytidine kinase (dATP:Cytidine) (EC 2.7.1.48), encoded by SDSE_RS17430.
- Cytidine + dGTP => CMP + dGDP + H+ in the cytosol. cytidine kinase (dGTP:Cytidine) (EC 2.7.1.48), encoded by SDSE_RS17430.
- Cytidine + dTTP => CMP + dTDP + H+ in the cytosol. cytidine kinase (dTTP:Cytidine) (EC 2.7.1.48), encoded by SDSE_RS17430.
- GTP + Uridine => GDP + H+ + UMP in the cytosol. uridine kinase (GTP:Uridine) (EC 2.7.1.48), encoded by SDSE_RS17430 or udk.
- ITP(3-) + Uridine => H+ + IDP(3-) + UMP in the cytosol. uridine kinase (ITP:Uridine) (EC 2.7.1.48), encoded by SDSE_RS17430 or udk.
- Uridine + UTP => H+ + UDP + UMP in the cytosol. uridine kinase (UTP:Uridine) (EC 2.7.1.48), encoded by SDSE_RS17430.
- dCTP + Uridine => dCDP + H+ + UMP in the cytosol. uridine kinase (dCTP:Uridine) (EC 2.7.1.48), encoded by SDSE_RS17430.
- dUTP + Uridine => dUDP + H+ + UMP in the cytosol. uridine kinase (dUTP:Uridine) (EC 2.7.1.48), encoded by SDSE_RS17430.
- dATP + Uridine => dADP + H+ + UMP in the cytosol. uridine kinase (dATP:Uridine) (EC 2.7.1.48), encoded by SDSE_RS17430.
- dGTP + Uridine => dGDP + H+ + UMP in the cytosol. uridine kinase (dGTP:Uridine) (EC 2.7.1.48), encoded by SDSE_RS17430.
- dTTP + Uridine => dTDP + H+ + UMP in the cytosol. uridine kinase (dTTP:Uridine) (EC 2.7.1.48), encoded by SDSE_RS17430.
- alpha-D-Ribose 5-phosphate + uracil <=> H2O + Pseudouridine 5-phosphate in the cytosol. yUMP synthetase (EC 4.2.1.70), encoded by (SDSE_RS12190 and unknown genes and (SDSE_RS14510 or I6H74_RS05585) and unknown gene and (SDSE_RS12700 or I6H74_RS10350) and (SDSE_RS16715 or SDSE_RS17550) and unknown gene).